Mannan Metabolism in Paenibacillus senegalensis JC66 type strain JC66
Subsystem of EMBL GEMs Paenibacillus senegalensis JC66 type strain JC66, a genome-scale metabolic model of Paenibacillus senegalensis JC66 type strain JC66. It holds 3 reactions and 1 gene.
The model file names no subsystems; reactions are grouped by the subsystem or pathway that their identifiers have in BiGG, VMH, KEGG or MetaCyc, so a group may be only a fragment of its pathway.

1. Mannase
   H2O + Mannotetraose -> D-Mannose + Mannotriose (beta-1,4)  (cytosol)
   Genes: WP_010268423.1

2. Mannase
   H2O + Mannotriose (beta-1,4) -> D-Mannose + Mannobiose (beta-1,4)  (cytosol)
   Genes: WP_010268423.1

3. Mannase
   H2O + Mannobiose (beta-1,4) -> 2 D-Mannose  (cytosol)
   Genes: WP_010268423.1